# Cardiolipin Biosynthesis CL(i-13:0/21:0/23:0/24:0) (SMP0339241)

Organism: Mus musculus
Category: Metabolite Pathway / Metabolic

## Description
Cardiolipin (CL) is an important component of the inner mitochondrial membrane where it constitutes about 20% of the total lipid composition. It is essential for the optimal function of numerous enzymes that are involved in mitochondrial energy metabolism (Wikipedia). Cardiolipin biosynthesis occurs mainly in the mitochondria, but there also exists an alternative synthesis route for CDP-diacylglycerol that takes place in the endoplasmic reticulum. This second route may supplement this pathway. All membrane-localized enzymes are coloured dark green in the image. First, dihydroxyacetone phosphate (or glycerone phosphate) from glycolysis is used by the cytosolic enzyme glycerol-3-phosphate dehydrogenase [NAD(+)] to synthesize sn-glycerol 3-phosphate. Second, the mitochondrial outer membrane enzyme glycerol-3-phosphate acyltransferase esterifies an acyl-group to the sn-1 position of sn-glycerol 3-phosphate to form 1-acyl-sn-glycerol 3-phosphate (lysophosphatidic acid or LPA). Third, the enzyme 1-acyl-sn-glycerol-3-phosphate acyltransferase converts LPA into phosphatidic acid (PA or 1,2-diacyl-sn-glycerol 3-phosphate) by esterifying an acyl-group to the sn-2 position of the glycerol backbone. PA is then transferred to the inner mitochondrial membrane to continue cardiolipin synthesis. Fourth, magnesium-dependent phosphatidate cytidylyltransferase catalyzes the conversion of PA into CDP-diacylglycerol. Fifth, CDP-diacylglycerol--glycerol-3-phosphate 3-phosphatidyltransferase synthesizes phosphatidylglycerophosphate (PGP). Sixth, phosphatidylglycerophosphatase and protein-tyrosine phosphatase dephosphorylates PGP to form phosphatidylglycerol (PG). Last, cardiolipin synthase catalyzes the synthesis of cardiolipin by transferring a phosphatidyl group from a second CDP-diacylglycerol to PG. It requires a divalent metal cation cofactor.

## References
PMID 3027100, PMID 3755721, PMID 3015943, PMID 1721057, PMID 16682971, PMID 16141072